Organism: Saccharomyces cerevisiae S288C
Source: YMDB

Proteins
Probable 1-acyl-sn-glycerol-3-phosphate acyltransferase (SLC1, YDL052C, P33333); Glycerol-3-phosphate O-acyltransferase 1 (GPT1, YBL011W, P32784); Glycerol-3-phosphate O-acyltransferase 2 (GPT2, YKR067W, P36148); Lysophospholipid acyltransferase (ALE1, YOR175C, Q08548); CDP-diacylglycerol--glycerol-3-phosphate 3-phosphatidyltransferase (PGS1, YCL004W, P25578); Phosphatidate cytidylyltransferase (CDS1, YBR029C, P38221); Cardiolipin synthase (CRD1, YDL142C, Q07560); Lipase 5 (TGL5, YOR081C, Q12043); Lipase 4 (TGL4, YKR089C, P36165); Phosphatidylglycerophosphatase GEP4, mitochondrial (GEP4, YHR100C, P38812); Taz1p (N1NWI7); Cld1p (N1P9W4); Mitochondrial distribution and morphology protein 35 (MDM35, YKL053C-A, O60200); Mitochondrial distribution and morphology protein 10 (MDM10, YAL010C, P18409); Maintenance of mitochondrial morphology protein 1 (MMM1, YLL006W, P41800); Mitochondrial distribution and morphology protein 34 (MDM34, YGL219C, P53083); Phosphatidate cytidylyltransferase, mitochondrial (TAM41, YGR046W, P53230); Protein UPS1, mitochondrial (UPS1, YLR193C, Q05776); Lysophosphatidic acid:oleoyl-CoA acyltransferase 1 (LOA1, YPR139C, Q06508); Mitochondrial distribution and morphology protein 12 (MDM12, YOL009C, Q92328)

Metabolites
Coenzyme A; Glycerol 3-phosphate; Pyrophosphate; LPA(16:0/0:0); Cytidine triphosphate; Palmityl-CoA; Dihydroxyacetone phosphate; Cytidine monophosphate; NADPH; NADP; hexadec-2-enoyl-CoA; palmitoyl-CoA; hydron; water; phosphate; PA(16:0/16:1(9Z)); PG(16:0/16:1(9Z)); CL(16:0/16:1(9Z)/16:1(11Z)/20:1(13Z)); 1-MLCL(0:0/16:0/16:0/16:0); 2-MLCL(16:0/16:0/16:0/0:0); CDP-DG(16:0/16:1(9Z)); CDP-DG(16:1(11Z)/20:1(13Z)); PGP(16:0/16:1(9Z)); Glycerone phosphate

Reactions of these enzymes among the pathway's metabolites
1. PA(16:0/16:1(9Z)) + Hydrogen Ion + Cytidine triphosphate => Pyrophosphate + CDP-DG(16:0/16:1(9Z)); enzyme: Phosphatidate cytidylyltransferase (CDS1), Phosphatidate cytidylyltransferase, mitochondrial (TAM41)
2. CDP-DG(16:0/16:1(9Z)) + Glycerol 3-phosphate => PGP(16:0/16:1(9Z)) + Hydrogen Ion + Cytidine monophosphate; enzyme: CDP-diacylglycerol--glycerol-3-phosphate 3-phosphatidyltransferase (PGS1)
3. PGP(16:0/16:1(9Z)) + Water => Phosphate + PG(16:0/16:1(9Z)); enzyme: Phosphatidylglycerophosphatase GEP4, mitochondrial (GEP4)
4. PG(16:0/16:1(9Z)) + CDP-DG(16:1(11Z)/20:1(13Z)) => Cytidine monophosphate + Hydrogen Ion + CL(16:0/16:1(9Z)/16:1(11Z)/20:1(13Z)); enzyme: Cardiolipin synthase (CRD1)
5. CL(16:0/16:1(9Z)/16:1(11Z)/20:1(13Z)) => 1-MLCL(0:0/16:0/16:0/16:0); enzyme: Cld1p (N1P9W4)
6. 2-MLCL(16:0/16:0/16:0/0:0) => CL(16:0/16:1(9Z)/16:1(11Z)/20:1(13Z)); enzyme: Taz1p (N1NWI7)

Pathway: Cardiolipin Biosynthesis CL(16:0/16:1(9Z)/16:1(11Z)/20:1(13Z)) (PW012531)